Lactobacillus sp. UBA5815 (Tjmoutinho/Lactobacillus): Ubiquinone and other terpenoid-quinone biosynthesis
Organism: Lactobacillus sp. UBA5815
10 reactions.
The model file names no subsystems; reactions are grouped by the subsystem or pathway that their identifiers have in BiGG, VMH, KEGG or MetaCyc, so a group may be only a fragment of its pathway.

reaction | equation | compartment | EC | gene rule | PMID
rxn01258_c: Chorismate hydroxymutase | Isochorismate -> Chorismate | cytosol | 5.4.4.2, 5.4.99.6 | - | -
rxn00966_c: chorismate pyruvate-lyase (4-hydroxybenzoate-forming) | Chorismate -> Pyruvate + 4-Hydroxybenzoate | cytosol | 4.1.3.40 | - | -
rxn03893_c: all-trans-octaprenyl-diphosphate:4-hydroxybenzoate 3-octaprenyltransferase | 4-Hydroxybenzoate + Farnesylfarnesylgeraniol -> PPi + H+ + 3-Octaprenyl-4-hydroxybenzoate | cytosol | 2.5.1.-, 2.5.1.39 | - | -
rxn03393_c: 3-octaprenyl-4-hydroxybenzoate carboxy-lyase | H+ + 3-Octaprenyl-4-hydroxybenzoate -> CO2 + 2-Octaprenylphenol | cytosol | 4.1.1.- | - | -
rxn02831_c: O-Succinylbenzoate:CoA ligase (AMP-forming) | PPi + AMP + H+ + Succinylbenzoyl-CoA -> ATP + CoA + Succinylbenzoate | cytosol | 6.2.1.26 | - | -
rxn02832_c: (1R,6R)-6-hydroxy-2-succinylcyclohexa-2,4-diene-1-carboxylate hydrolyase (2-succinylbenzoate-forming) | H2O + Succinylbenzoate -> SHCHC | cytosol | 4.2.1.113 | - | -
rxn03397_c | S-Adenosyl-L-methionine + 2-Octaprenyl-6-methoxy-1,4-benzoquinone -> S-Adenosyl-homocysteine + H+ + 2-Octaprenyl-3-methyl-6-methoxy-1,4-benzoquinone | cytosol | 2.1.1.201 | - | -
rxn04139_c: 2-Octaprenyl-3-methyl-6-methoxy-1,4-benzoquinone ,NADPH2:oxygen oxidoreductase | NADPH + O2 + H+ + 2-Octaprenyl-3-methyl-6-methoxy-1,4-benzoquinone -> H2O + NADP + 2-Octaprenyl-3-methyl-5-hydroxy-6-methoxy-1,4-benzoquinone | cytosol | 1.14.13.- | - | -
rxn11946_c: 3-demethylubiquinone-9 3-o-methyltransferase | S-Adenosyl-L-methionine + 2-Octaprenyl-3-methyl-5-hydroxy-6-methoxy-1,4-benzoquinone -> S-Adenosyl-homocysteine + H+ + Ubiquinone-8 | cytosol | 2.1.1.64 | - | -
rxn03395_c: S-adenosyl-L-methionine:3-(all-trans-octaprenyl)benzene-1,2-diol 2-O-methyltransferase | S-Adenosyl-L-methionine + 2-Octaprenyl-6-hydroxyphenol -> S-Adenosyl-homocysteine + H+ + 2-Octaprenyl-6-methoxyphenol | cytosol | 2.1.1.222 | - | -